Helicobacter pylori J99 SEED model (ModelSEED/ProjectNotebooks): genome-scale metabolic model of Helicobacter pylori J99
File Helicobacter pylori J99.xml in the GitHub repository ModelSEED/ProjectNotebooks.

The model has 805 reactions, 880 metabolites and 425 genes. Metabolites by compartment: cytosol 733, extracellular 147.

Subsystems (reactions, genes):
- Reactions with no subsystem: 429, 235
- Exchange and demand reactions: 74, 0
- Fatty Acid Biosynthesis FASII: 33, 13
- pyrimidine conversions: 15, 7
- Purine conversions: 14, 9
- Folate Biosynthesis: 12, 8
- KDO2-Lipid A biosynthesis: 11, 10
- TCA Cycle: 10, 11
- Coenzyme A Biosynthesis: 10, 8
- Mevalonate Branch of Isoprenoid Biosynthesis: 9, 6
- Heme and Siroheme Biosynthesis: 9, 8
- Tryptophan synthesis: 8, 6
- Riboflavin, FMN and FAD metabolism: 8, 6
- Methionine Biosynthesis: 8, 7
- Common Pathway For Synthesis of Aromatic Compounds (DAHP synthase to chorismate): 7, 9
- n-Phenylalkanoic acid degradation: 7, 1
- Lysine Biosynthesis DAP Pathway: 7, 7
- Formaldehyde assimilation: Ribulose monophosphate pathway: 7, 6
- Pterin biosynthesis: 6, 4
- Thiamin biosynthesis: 6, 5
- Pentose phosphate pathway: 5, 4
- Glycolysis and Gluconeogenesis: 5, 6
- LOS core oligosaccharide biosynthesis: 5, 4
- NAD and NADP cofactor biosynthesis global: 5, 5
- Deoxyribose and Deoxynucleoside Catabolism: 4, 2
- Threonine and Homoserine Biosynthesis: 4, 4
- Glutamine, Glutamate, Aspartate and Asparagine Biosynthesis: 4, 4
- Polyamine Metabolism: 4, 4
- Pyridoxin (Vitamin B6) Biosynthesis: 4, 5
- Biotin biosynthesis: 4, 4
- Branched-Chain Amino Acid Biosynthesis: 4, 1
- MLST: 4, 3
- Sialic Acid Metabolism: 3, 3
- Proline Synthesis: 3, 2
- Isoprenoid Biosynthesis: 3, 2
- Mannose Metabolism: 3, 2
- Sucrose Metabolism: 3, 2
- Proline, 4-hydroxyproline uptake and utilization: 3, 1
- Ubiquinone Biosynthesis: 3, 4
- Pyruvate Alanine Serine Interconversions: 2, 2
- Alanine biosynthesis: 2, 2
- Isoleucine degradation: 2, 2
- Carotenoids: 2, 1
- Arginine and Ornithine Degradation: 2, 2
- One-carbon metabolism by tetrahydropterines: 2, 2
- Serine Biosynthesis: 2, 2
- Leucine Degradation and HMG-CoA Metabolism: 2, 3
- Protection from Reactive Oxygen Species: 2, 3
- Glycerol and Glycerol-3-phosphate Uptake and Utilization: 2, 1
- De Novo Purine Biosynthesis: 2, 2
- Fermentations: Mixed acid: 1, 1
- Methicillin resistance in Staphylococci: 1, 1
- D-ribose utilization: 1, 1
- Nudix proteins (nucleoside triphosphate hydrolases): 1, 1
- Threonine anaerobic catabolism gene cluster: 1, 1
- N-linked Glycosylation in Bacteria: 1, 1
- Calvin-Benson cycle: 1, 1
- Serine-glyoxylate cycle: 1, 1
- Propanediol utilization: 1, 1
- Menaquinone and Phylloquinone Biosynthesis: 1, 1
- Pyruvate:ferredoxin oxidoreductase: 1, 4
- tRNA processing: 1, 3
- Glu-tRNA(Gln) transamidation: 1, 1
- Glyoxylate bypass: 1, 1
- Entner-Doudoroff Pathway: 1, 1
- Pyruvate metabolism I: anaplerotic reactions, PEP: 1, 1
- Terminal cytochrome C oxidases: 1, 4
- Chorismate Synthesis: 1, 2
- tRNA modification Archaea Henri: 1, 2
- Transport of Nickel and Cobalt: 1, 2

Biomass reaction Biomass: 40 H2O + 40 ATP + 3.87327e-06 NAD + 3.46033e-06 NADP + 3.35616e-06 CoA + 1.45688e-05 PPi + 3.27472e-06 FAD + 1.04232e-05 Pyridoxal phosphate + 6.42632e-06 S-Adenosyl-L-methionine + 7.4107e-06 AMP + 4.17606e-06 Heme + 4.662e-05 Mn2+ + 5.81429e-06 GDP + 3.94477e-05 Zn2+ + 4.93097e-06 GTP + 7.96305e-06 CMP + 2.67094e-05 Sulfate + 5.34188e-06 CTP + 6.06171e-06 TPP + 4.07e-05 Cu2+ + 6.41026e-05 Ca2+ + 5.78804e-06 Tetrahydrofolate + 6.39427e-06 CDP + 7.32601e-05 Cl- + 2.849e-05 Putrescine + 7.08316e-06 GMP + 4.34594e-05 Co2+ + 5.44395e-06 10-Formyltetrahydrofolate + 6.57462e-05 K+ + 6.81942e-06 Riboflavin + 0.000106838 Mg + 1.7325e-05 Spermidine + 5.61073e-06 5-Methyltetrahydrofolate + 6.76407e-05 Bactoprenyl diphosphate + 4.57875e-05 Fe2+ + 4.57875e-05 fe3 + 0.025 DNA + 0.05 mRNA + 0.5 Protein + 7.18236e-06 ACP + 1.49844e-05 core oligosaccharide lipid A + 3.2175e-05 Phosphatidylglycerol dioctadecanoyl + 3.53182e-06 Ubiquinone-8 + 3.15338e-05 Peptidoglycan polymer (n subunits) + 3.33778e-05 Diisoheptadecanoylphosphatidylglycerol + 3.33778e-05 Dianteisoheptadecanoylphosphatidylglycerol => 40 ADP + 40 Phosphate + 40 H+ + Biomass + 7.18236e-06 apo-ACP + 3.15338e-05 Peptidoglycan polymer (n-1 subunits)